Model Exported from COBRA Toolbox (Omid-SH/QFCA_metabolic-network): Respiration
Organism: an organism or community that the file does not name
4 reactions.
The model file names no subsystems; reactions are grouped by the subsystem or pathway that their identifiers have in BiGG, VMH, KEGG or MetaCyc, so a group may be only a fragment of its pathway.

- ATP C10H12N5O13P3 + Diphosphate -> ADP C10H12N5O10P2 + Inorganic triphosphate in the cytosol. PPK2r_f, no gene assigned.
- ADP C10H12N5O10P2 + Inorganic triphosphate -> ATP C10H12N5O13P3 + Diphosphate in the cytosol. PPK2r_f, no gene assigned.
- ATP C10H12N5O13P3 + Phosphate -> ADP C10H12N5O10P2 + Diphosphate in the cytosol. PPKr_f, no gene assigned.
- ADP C10H12N5O10P2 + Diphosphate -> ATP C10H12N5O13P3 + Phosphate in the cytosol. PPKr_f, no gene assigned.